Fructose and mannose metabolism in Candida albicans SC5314
Subsystem of No description (dengxiao01/model_contorl), a genome-scale metabolic model of Candida albicans SC5314. It holds 3 reactions and 3 genes.
The model file names no subsystems; reactions are grouped by the subsystem or pathway that their identifiers have in BiGG, VMH, KEGG or MetaCyc, so a group may be only a fragment of its pathway.

reaction | equation | compartment | EC | gene rule | PMID
mnxr106668 | beta-D-fructose 6-phosphate + H(+) + ADP ⇌ ATP + D-fructose | generic compartment 1 | 2.7.1.1, 2.7.1.4 | HXK2;CAALFM_CR04510WA;CaO19.542;CaO19.8176 | -
mnxr145509 | GTP + alpha-D-mannose 1-phosphate + H(+) ⇌ GDP-alpha-D-mannose + diphosphate | generic compartment 1 | 2.7.7.13 | MPG1;SRB1;VIG9;CAALFM_C307950CA;CaO19.6190 | -
mnxr152967 | D-mannose + ATP ⇌ alpha-D-mannose 6-phosphate + H(+) + ADP | generic compartment 1 | 2.7.1.1, 2.7.1.2, 2.7.1.4, 2.7.1.55, 2.7.1.60, 2.7.1.7 | HXK1;NAG5;CAALFM_C604580WA;CaO19.2154;CaO19.9701 | -